Path2Models BMID000000141032: Glycerolipid metabolism
Organism: Ralstonia solanacearum (strain GMI1000)
9 reactions and 19 genes.
The model assigns no subsystems; reactions are grouped by the KEGG pathway of their KEGG reaction, so a group may be only a fragment of its pathway. Arrows are two-way because the pipeline did not curate directions.

1. D-Glyceraldehyde:NAD+ oxidoreductase, EC 1.2.1.3
   H2O + D-glyceraldehyde + NAD(+) ⇌ 2 H(+) + NADH(2-) + D-glycerate  (intracellular)
   Genes: RS02148 or RSc0161 or RSc2350 or RSc3128 or MetaCyc_GCVU_2147_MONOMER or MetaCyc_GCVU_2391_MONOMER
   KEGG R01752

2. ATP:(R)-glycerate 3-phosphotransferase, EC 2.7.1.31
   H(+) + 3-phospho-D-glycerate + ADP ⇌ D-glycerate + ATP  (intracellular)
   KEGG R01514

3. Glycerol:NADP+ oxidoreductase, EC 1.1.1.1, 1.1.1.2, 1.1.1.21, 1.1.1.72
   H(+) + D-glyceraldehyde + NADPH ⇌ NADP(+) + alditol  (intracellular)
   Genes: RSc0632
   KEGG R01041

4. ATP:glycerol 3-phosphotransferase, EC 2.7.1.30
   H(+) + sn-glycerol 3-phosphate(2-) + ADP ⇌ ATP + alditol  (intracellular)
   Genes: RSc3052 or MetaCyc_GCVU_3110_MONOMER
   KEGG R00847

5. sn-glycerol-3-phosphate phosphohydrolase, EC 3.1.3.21
   H2O + sn-glycerol 3-phosphate(2-) ⇌ alditol + phosphate  (intracellular)
   Genes: RSc3052
   KEGG R00841

6. acyl-CoA:1-acyl-sn-glycerol-3-phosphate 2-O-acyltransferase, EC 2.3.1.51
   a 1,2-diacylglycerol-3-phosphate + CoA ⇌ 1-acyl-sn-glycerol 3-phosphate + acyl-CoA  (intracellular)
   Genes: RSc0522 or RSc0680 or MetaCyc_GCVU_3875_MONOMER or MetaCyc_GCVU_683_MONOMER
   KEGG R02241

7. acyl-CoA:sn-glycerol-3-phosphate 1-O-acyltransferase, EC 2.3.1.15
   CoA + 1-acyl-sn-glycerol 3-phosphate ⇌ acyl-CoA + sn-glycerol 3-phosphate(2-)  (intracellular)
   Genes: RSc1049 or RSc2546 or MetaCyc_GCVU_1056_MONOMER or MetaCyc_GCVU_2588_MONOMER
   KEGG R00851

8. ATP:1,2-diacylglycerol 3-phosphotransferase, EC 2.7.1.107
   H(+) + a 1,2-diacylglycerol-3-phosphate + ADP ⇌ ATP + 1,2-diacyl-sn-glycerol  (intracellular)
   Genes: RSc2085 or MetaCyc_GCVU_2122_MONOMER
   KEGG R02240

9. 1,2-diacyl-sn-glycerol 3-phosphate phosphohydrolase, EC 3.1.3.4, 3.1.3.81
   1,2-diacyl-sn-glycerol + phosphate ⇌ a 1,2-diacylglycerol-3-phosphate + H2O  (intracellular)
   Genes: RSc2085
   KEGG R02239